One subsystem of Peptoniphilus_6 (cgj-tang/MAMBO_MCMC_run), a genome-scale metabolic model of an organism or community that the file does not name: 14 reactions and 11 genes.
The model file names no subsystems; reactions are grouped by the subsystem or pathway that their identifiers have in BiGG, VMH, KEGG or MetaCyc, so a group may be only a fragment of its pathway.

- L-Arginine + H+ -> CO2 + Agmatine in the cytosol_0. L-Arginine carboxy-lyase (EC 4.1.1.19), encoded by kb|g.3379.peg.1387.
- 2-Oxoglutarate + N-Acetylornithine <-> L-Glutamate + 2-Acetamido-5-oxopentanoate in the cytosol_0. N2-Acetyl-L-ornithine:2-oxoglutarate aminotransferase (EC 2.6.1.11), encoded by kb|g.3379.peg.170.
- ATP + L-Glutamate + H+ <-> ADP + L-Glutamyl 5-phosphate in the cytosol_0. ATP:L-glutamate 5-phosphotransferase (EC 2.7.2.11), encoded by kb|g.3379.peg.319.
- NADPH + L-Glutamyl 5-phosphate -> NADP + Phosphate + L-Glutamate5-semialdehyde in the cytosol_0. L-Glutamate-5-semialdehyde:NADP+ 5-oxidoreductase (phosphorylationg) (EC 1.2.1.41), encoded by kb|g.3379.peg.166.
- L-Glutamate5-semialdehyde -> H2O + H+ + 1-Pyrroline-5-carboxylate in the cytosol_0. L-glutamate 5-semialdehyde dehydratase (spontaneous), encoded by unknown gene.
- NAD + L-Proline <-> NADH + H+ + 1-Pyrroline-5-carboxylate in the cytosol_0. L-Proline:NAD+ 5-oxidoreductase (EC 1.5.1.2), encoded by kb|g.3379.peg.1297.
- NADP + L-Proline <-> NADPH + H+ + 1-Pyrroline-5-carboxylate in the cytosol_0. L-Proline:NADP+ 5-oxidoreductase (EC 1.5.1.2), encoded by kb|g.3379.peg.1297.
- Acetyl-CoA + L-Glutamate -> CoA + H+ + N-Acetyl-L-glutamate in the cytosol_0. Acetyl-CoA:L-glutamate N-acetyltransferase (EC 2.3.1.1), encoded by kb|g.3379.peg.635.
- L-Glutamate + N-Acetylornithine <-> Ornithine + N-Acetyl-L-glutamate in the cytosol_0. N2-Acetyl-L-ornithine:L-glutamate N-acetyltransferase (EC 2.3.1.35), encoded by kb|g.3379.peg.635.
- Ornithine -> NH3 + H+ + L-Proline in the cytosol_0. L-Ornithine ammonia-lyase(cyclizing) (EC 4.3.1.12), encoded by kb|g.3379.peg.1219.
- H2O + N-Acetylornithine <-> Acetate + Ornithine in the cytosol_0. N2-Acetyl-L-ornithine amidohydrolase (EC 3.5.1.14, 3.5.1.16), encoded by kb|g.3379.peg.785.
- ATP + H+ + N-Acetyl-L-glutamate <-> ADP + n-acetylglutamyl-phosphate in the cytosol_0. ATP:N-acetyl-L-glutamate 5-phosphotransferase (EC 2.7.2.8), encoded by kb|g.3379.peg.35.
- NADPH + n-acetylglutamyl-phosphate -> NADP + Phosphate + 2-Acetamido-5-oxopentanoate in the cytosol_0. N-Acetyl-L-glutamate-5-semialdehyde:NADP+ 5-oxidoreductase (EC 1.2.1.38), encoded by kb|g.3379.peg.280.
- H2O + L-Arginine -> Ornithine + Urea in the cytosol_0. L-Arginine amidinohydrolase (EC 3.5.3.1), encoded by kb|g.3379.peg.409.

Genes: kb|g.3379.peg.1387, kb|g.3379.peg.1297, kb|g.3379.peg.170, kb|g.3379.peg.166, kb|g.3379.peg.1219, kb|g.3379.peg.319, kb|g.3379.peg.635, kb|g.3379.peg.409, kb|g.3379.peg.280, kb|g.3379.peg.785, kb|g.3379.peg.35

Subsystem: Arginine and proline metabolism